# Metabolic pathways - Janibacter sp. YB324 (part 5 of 7)
KEGG pathway jay01100
Organism: Janibacter sp. YB324 (Prokaryotes > Bacteria > Actinomycetota > Janibacter)
Derived from the reference map by orthology, which does not show that the pathway is active here.
Only part of this genome's gene assignments is listed here.

Further reactions:
- D-Glycerate <=> 2-Phospho-D-glycerate. D-Glycerate + ATP <=> 2-Phospho-D-glycerate + ADP (R08572, EC 2.7.1.165). Catalysed by glycerate 2-kinase: H7A72_06590.
- Glycolate + Oxygen <=> Glyoxylate + Hydrogen peroxide (R00475, EC 1.1.3.15). Catalysed by glycolate dehydrogenase FAD-linked subunit: H7A72_12955.
- Malonyl-[acp] methyl ester <=> 3-Ketoglutaryl-[acp] methyl ester. Malonyl-[acp] methyl ester + Malonyl-[acyl-carrier protein] <=> 3-Ketoglutaryl-[acp] methyl ester + CO2 + Acyl-carrier protein (R10115, EC 2.3.1.179). Catalysed by 3-oxoacyl-[acyl-carrier-protein] synthase II: fabF.
- 3-Ketoglutaryl-[acp] methyl ester <=> 3-Hydroxyglutaryl-[acp] methyl ester. 3-Ketoglutaryl-[acp] methyl ester + NADPH + H+ <=> 3-Hydroxyglutaryl-[acp] methyl ester + NADP+ (R10116, EC 1.1.1.100). Catalysed by 3-oxoacyl-[acyl-carrier protein] reductase: H7A72_02610, fabG, H7A72_07220, H7A72_13120, H7A72_14860.
- Glutaryl-[acp] methyl ester <=> 3-Ketopimeloyl-[acp] methyl ester. Glutaryl-[acp] methyl ester + Malonyl-[acyl-carrier protein] <=> 3-Ketopimeloyl-[acp] methyl ester + CO2 + Acyl-carrier protein (R10119, EC 2.3.1.179). Catalysed by 3-oxoacyl-[acyl-carrier-protein] synthase II: fabF.
- 3-Ketopimeloyl-[acp] methyl ester <=> 3-Hydroxypimeloyl-[acp] methyl ester. 3-Ketopimeloyl-[acp] methyl ester + NADPH + H+ <=> 3-Hydroxypimeloyl-[acp] methyl ester + NADP+ (R10120, EC 1.1.1.100). Catalysed by 3-oxoacyl-[acyl-carrier protein] reductase: H7A72_02610, fabG, H7A72_07220, H7A72_13120, H7A72_14860.
- 2-Methoxy-6-all-trans-polyprenyl-1,4-benzoquinol <=> 5-Methoxy-2-methyl-3-(all-trans-polyprenyl)benzene-1,4-diol. S-Adenosyl-L-methionine + 2-Methoxy-6-all-trans-polyprenyl-1,4-benzoquinol <=> S-Adenosyl-L-homocysteine + 5-Methoxy-2-methyl-3-(all-trans-polyprenyl)benzene-1,4-diol (R09737, EC 2.1.1.201). Catalysed by demethylmenaquinone methyltransferase / 2-methoxy-6-polyprenyl-1,4-benzoquinol methylase: H7A72_02320.
- UDP-glucose <=> UDP-glucuronate. UDP-glucose + H2O + 2 NAD+ <=> UDP-glucuronate + 2 NADH + 2 H+ (R00286, EC 1.1.1.22). Catalysed by UDPglucose 6-dehydrogenase: H7A72_11510.
- trans-Cinnamate <=> cis-3-(3-Carboxyethenyl)-3,5-cyclohexadiene-1,2-diol. trans-Cinnamate + Oxygen + NADH + H+ <=> cis-3-(3-Carboxyethenyl)-3,5-cyclohexadiene-1,2-diol + NAD+ (R06783, EC 1.14.12.19). Catalysed by 3-phenylpropionate/trans-cinnamate dioxygenase ferredoxin reductase component: H7A72_16190; 3-phenylpropionate/trans-cinnamate dioxygenase ferredoxin component: H7A72_08370.
- 2-(1,2-Epoxy-1,2-dihydrophenyl)acetyl-CoA <=> 2-Oxepin-2(3H)-ylideneacetyl-CoA (R09837, EC 5.3.3.18). Catalysed by 2-(1,2-epoxy-1,2-dihydrophenyl)acetyl-CoA isomerase: H7A72_00620, H7A72_01380, H7A72_02555.
- 3-Oxo-5,6-dehydrosuberyl-CoA <=> 5-Carboxy-2-pentenoyl-CoA. 3-Oxo-5,6-dehydrosuberyl-CoA + CoA <=> 5-Carboxy-2-pentenoyl-CoA + Acetyl-CoA (R09839, EC 2.3.1.223). Catalysed by 2-(1,2-epoxy-1,2-dihydrophenyl)acetyl-CoA isomerase: H7A72_00620, H7A72_01380, H7A72_02555.
- 5-Carboxy-2-pentenoyl-CoA <=> (3S)-3-Hydroxyadipyl-CoA. 5-Carboxy-2-pentenoyl-CoA + H2O <=> (3S)-3-Hydroxyadipyl-CoA (R06942, EC 4.2.1.17). Catalysed by enoyl-CoA hydratase: H7A72_04400; 3-hydroxyacyl-CoA dehydrogenase / enoyl-CoA hydratase / 3-hydroxybutyryl-CoA epimerase: H7A72_00325.
- (3S)-3-Hydroxyadipyl-CoA <=> 3-Oxoadipyl-CoA. (3S)-3-Hydroxyadipyl-CoA + NAD+ <=> 3-Oxoadipyl-CoA + NADH + H+ (R06941, EC 1.1.1.157, 1.1.1.35). Catalysed by 3-hydroxybutyryl-CoA dehydrogenase: H7A72_04285, H7A72_11500; 3-hydroxyacyl-CoA dehydrogenase / enoyl-CoA hydratase / 3-hydroxybutyryl-CoA epimerase: H7A72_00325.
- 3-Oxoadipyl-CoA <=> Succinyl-CoA. Succinyl-CoA + Acetyl-CoA <=> CoA + 3-Oxoadipyl-CoA (R00829, EC 2.3.1.16). Catalysed by acetyl-CoA acyltransferase: H7A72_07000.
- Pyruvate <=> L-Alanine. L-Alanine + 2-Oxoglutarate <=> Pyruvate + L-Glutamate (R00258, EC 2.6.1.2). Catalysed by alanine-synthesizing transaminase: H7A72_13935.
- (6Z,9Z,12Z,15Z,18Z,21Z)-Tetracosahexaenoyl-CoA => (2E,6Z,9Z,12Z,15Z,18Z,21Z)-Tetracosaheptaenoyl-CoA. (6Z,9Z,12Z,15Z,18Z,21Z)-Tetracosahexaenoyl-CoA + Oxygen <=> (2E,6Z,9Z,12Z,15Z,18Z,21Z)-Tetracosaheptaenoyl-CoA + Hydrogen peroxide (R07934, EC 1.3.3.6). Catalysed by acyl-CoA oxidase: H7A72_07195.
- (6Z,9Z,12Z,15Z,18Z)-Tetracosapentaenoyl-CoA => (2E,6Z,9Z,12Z,15Z,18Z)-Tetracosahexaenoyl-CoA. (6Z,9Z,12Z,15Z,18Z)-Tetracosapentaenoyl-CoA + Oxygen <=> (2E,6Z,9Z,12Z,15Z,18Z)-Tetracosahexaenoyl-CoA + Hydrogen peroxide (R07950, EC 1.3.3.6). Catalysed by acyl-CoA oxidase: H7A72_07195.
- Indoleglycerol phosphate <=> Indole. Indoleglycerol phosphate <=> Indole + D-Glyceraldehyde 3-phosphate (R02340, EC 4.2.1.20). Catalysed by tryptophan synthase alpha chain: H7A72_08730; tryptophan synthase beta chain: trpB.
- Acetate <=> Acetyl-CoA. ATP + Acetate + CoA <=> AMP + Diphosphate + Acetyl-CoA (R00235, EC 6.2.1.1). Catalysed by acetyl-CoA synthetase: acs (H7A72_13505).
- 2-Aminomuconate semialdehyde <=> 2-Aminomuconate. 2-Aminomuconate semialdehyde + NAD+ + H2O <=> 2-Aminomuconate + H+ + NADH (R03889, EC 1.2.1.32). Catalysed by aminomuconate-semialdehyde/2-hydroxymuconate-6-semialdehyde dehydrogenase: H7A72_00120.
- 2-Oxo-3-hydroxy-4-phosphobutanoate <=> O-Phospho-4-hydroxy-L-threonine. O-Phospho-4-hydroxy-L-threonine + 2-Oxoglutarate <=> 2-Oxo-3-hydroxy-4-phosphobutanoate + L-Glutamate (R05085, EC 2.6.1.52). Catalysed by phosphoserine aminotransferase: H7A72_01935.
- Pyridoxine phosphate <=> Pyridoxal phosphate. Pyridoxine phosphate + Oxygen <=> Hydrogen peroxide + Pyridoxal phosphate (R00278, EC 1.4.3.5). Catalysed by pyridoxamine 5'-phosphate oxidase: pdxH (H7A72_01960).
- Thiamin monophosphate <=> Thiamine. Thiamin monophosphate + H2O <=> Thiamine + Orthophosphate (R02135, EC 3.1.3.100). Catalysed by ribosome biogenesis GTPase / thiamine phosphate phosphatase: rsgA (H7A72_00435), rsgA (H7A72_03780).
- (2S)-Lactyl-2-diphospho-5'-guanosine + 7,8-Didemethyl-8-hydroxy-5-deazariboflavin <=> Coenzyme F420-0. 7,8-Didemethyl-8-hydroxy-5-deazariboflavin + (2S)-Lactyl-2-diphospho-5'-guanosine <=> Coenzyme F420-0 + GMP (R09398, EC 2.7.8.28). Catalysed by LPPG:FO 2-phospho-L-lactate transferase: H7A72_11415.
- 7,8-Diaminononanoate <=> Dethiobiotin. ATP + 7,8-Diaminononanoate + CO2 <=> ADP + Orthophosphate + Dethiobiotin (R03182, EC 6.3.3.3). Catalysed by dethiobiotin synthetase: H7A72_14480.
- Dethiobiotin <=> Biotin. Dethiobiotin + Sulfur donor + 2 S-Adenosyl-L-methionine + 2 e- + 2 H+ <=> Biotin + 2 L-Methionine + 2 5'-Deoxyadenosine (R01078, EC 2.8.1.6). Catalysed by biotin synthase: bioB (H7A72_13470).
- Maleic acid <=> Fumarate (R01087, EC 5.2.1.1). Catalysed by maleate isomerase: H7A72_15515.
- L-Threonine <=> 2-Oxobutanoate. L-Threonine <=> 2-Oxobutanoate + Ammonia (R00996, EC 4.3.1.19). Catalysed by threonine dehydratase: ilvA (H7A72_14630), H7A72_15575.
- S-Adenosyl-L-homocysteine <=> S-Ribosyl-L-homocysteine. S-Adenosyl-L-homocysteine + H2O <=> S-Ribosyl-L-homocysteine + Adenine (R00194, EC 3.2.2.9). Catalysed by adenosylhomocysteine nucleosidase: H7A72_15250.
- Ammonia <=> L-Glutamine. ATP + L-Glutamate + Ammonia <=> ADP + Orthophosphate + L-Glutamine (R00253, EC 6.3.1.2). Catalysed by glutamine synthetase: glnA (H7A72_06440), H7A72_09265.
- Very-long-chain acyl-CoA <=> Very-long-chain alpha-carboxyacyl-CoA. ATP + Very-long-chain acyl-CoA + HCO3- <=> ADP + Orthophosphate + Very-long-chain alpha-carboxyacyl-CoA (R13256, EC 6.4.1.-). Catalysed by acetyl-CoA/propionyl-CoA/long-chain acyl-CoA carboxylase, biotin carboxylase, biotin carboxyl carrier protein: H7A72_11665; propionyl-CoA/long-chain acyl-CoA carboxylase carboxyl transferase subunit: H7A72_11555.
- (2R)-3-Sulfolactate <=> 3-Sulfopyruvate. (2R)-3-Sulfolactate + NAD+ <=> 3-Sulfopyruvate + NADH + H+ (R07136, EC 1.1.1.37). Catalysed by malate dehydrogenase: H7A72_12015.
- Sedoheptulose 7-phosphate <=> D-glycero-beta-D-manno-Heptose 7-phosphate (R05645, EC 5.3.1.28). Catalysed by D-sedoheptulose 7-phosphate isomerase: H7A72_08585.
- D-glycero-beta-D-manno-Heptose 1,7-bisphosphate <=> D-glycero-beta-D-manno-Heptose 1-phosphate. D-glycero-beta-D-manno-Heptose 1,7-bisphosphate + H2O <=> D-glycero-beta-D-manno-Heptose 1-phosphate + Orthophosphate (R05647, EC 3.1.3.82). Catalysed by D-glycero-D-manno-heptose 1,7-bisphosphate phosphatase: H7A72_08580.
- Propanoyl-CoA <=> Propenoyl-CoA. Propanoyl-CoA + Oxygen <=> Propenoyl-CoA + Hydrogen peroxide (R12356, EC 1.3.3.6). Catalysed by acyl-CoA oxidase: H7A72_07195.
- 3-Oxopropanoate <=> Acetyl-CoA. 3-Oxopropanoate + CoA + NAD+ <=> Acetyl-CoA + CO2 + NADH + H+ (R00705, EC 1.2.1.18, 1.2.1.27). Catalysed by malonate-semialdehyde dehydrogenase (acetylating) / methylmalonate-semialdehyde dehydrogenase: H7A72_16205.
- 3-Oxopropanoate <=> Acetyl-CoA. 3-Oxopropanoate + CoA + NADP+ <=> Acetyl-CoA + CO2 + NADPH + H+ (R00706, EC 1.2.1.18). Catalysed by malonate-semialdehyde dehydrogenase (acetylating) / methylmalonate-semialdehyde dehydrogenase: H7A72_16205.
- O-Phospho-L-homoserine <=> L-Threonine. O-Phospho-L-homoserine + H2O <=> L-Threonine + Orthophosphate (R01466, EC 4.2.3.1). Catalysed by threonine synthase: H7A72_04140.
- L-Serine <=> Pyruvate. L-Serine <=> Pyruvate + Ammonia (R00220, EC 4.3.1.17, 4.3.1.19). Catalysed by L-serine dehydratase: H7A72_05640; threonine dehydratase: ilvA, H7A72_15575.
- 8-Amino-7-(carboxyamino)nonanoate <=> Dethiobiotin. 8-Amino-7-(carboxyamino)nonanoate + ATP <=> Dethiobiotin + ADP + Orthophosphate (R12934, EC 6.3.3.3). Catalysed by dethiobiotin synthetase: H7A72_14480.
- L-Glutamate + L-Cysteine <=> gamma-L-Glutamyl-L-cysteine. ATP + L-Glutamate + L-Cysteine <=> ADP + Orthophosphate + gamma-L-Glutamyl-L-cysteine (R00894, EC 6.3.2.2). Catalysed by glutamate---cysteine ligase / carboxylate-amine ligase: H7A72_03045.
- L-Histidine <=> Hercynine. L-Histidine + 3 S-Adenosyl-L-methionine + H+ <=> Hercynine + 3 S-Adenosyl-L-homocysteine (R01169, EC 2.1.1.44). Catalysed by L-histidine Nalpha-methyltransferase: egtD (H7A72_00935).
- UDP-N-acetyl-alpha-D-glucosamine <=> UDP-N-acetyl-2-amino-2-deoxy-D-glucuronate. UDP-N-acetyl-alpha-D-glucosamine + 2 NAD+ + H2O <=> UDP-N-acetyl-2-amino-2-deoxy-D-glucuronate + 2 NADH + 2 H+ (R00421, EC 1.1.1.136). Catalysed by UDP-N-acetyl-D-glucosamine dehydrogenase: H7A72_01240.
- Decaprenol phosphate + UDP-N-acetyl-D-glucosamine <=> GlcNAc-pyrophosphoryldecaprenol. UDP-N-acetyl-D-glucosamine + Decaprenol phosphate <=> UMP + GlcNAc-pyrophosphoryldecaprenol (R12075, EC 2.7.8.35). Catalysed by UDP-GlcNAc:undecaprenyl-phosphate/decaprenyl-phosphate GlcNAc-1-phosphate transferase: H7A72_04185.
- 1D-myo-Inositol 3-phosphate <=> myo-Inositol. 1D-myo-Inositol 3-phosphate + H2O <=> myo-Inositol + Orthophosphate (R01187, EC 3.1.3.25). Catalysed by myo-inositol-1(or 4)-monophosphatase: H7A72_06870.
- UDP-alpha-D-galactose <=> UDP-glucose. UDP-glucose <=> UDP-alpha-D-galactose (R00291, EC 5.1.3.2). Catalysed by UDP-glucose 4-epimerase: galE (H7A72_03820), H7A72_12880.
- 2-Oxo-2,3-dihydrofuran-5-acetate <=> 3-Oxoadipate. 2-Oxo-2,3-dihydrofuran-5-acetate + H2O <=> 3-Oxoadipate (R02991, EC 3.1.1.24). Catalysed by 3-oxoadipate enol-lactonase: H7A72_03220.
- 1-Acyl-sn-glycerol 3-phosphate <=> Phosphatidate. Phosphatidate + CoA <=> 1-Acyl-sn-glycerol 3-phosphate + Acyl-CoA (R02241, EC 2.3.1.51). Catalysed by 1-acyl-sn-glycerol-3-phosphate acyltransferase: H7A72_06740, H7A72_12210.
- 1,2-Diacyl-sn-glycerol <=> Triacylglycerol. Triacylglycerol + CoA <=> 1,2-Diacyl-sn-glycerol + Acyl-CoA (R02251, EC 2.3.1.20). Catalysed by wax synthase / diacylglycerol O-acyltransferase: H7A72_11270.
- Prephenate <=> 3-(4-Hydroxyphenyl)pyruvate. Prephenate + NAD+ <=> 3-(4-Hydroxyphenyl)pyruvate + CO2 + NADH + H+ (R01728, EC 1.3.1.12). Catalysed by prephenate dehydrogenase: H7A72_07410.
- Succinate semialdehyde <=> Succinate. Succinate semialdehyde + NAD+ + H2O <=> Succinate + NADH + H+ (R00713, EC 1.2.1.16). Catalysed by succinate-semialdehyde dehydrogenase / glutarate-semialdehyde dehydrogenase: H7A72_05125, H7A72_06415, H7A72_12255.
- Succinate semialdehyde <=> Succinate. Succinate semialdehyde + NADP+ + H2O <=> Succinate + NADPH + H+ (R00714, EC 1.2.1.16, 1.2.1.79). Catalysed by succinate-semialdehyde dehydrogenase / glutarate-semialdehyde dehydrogenase: H7A72_05125, H7A72_06415, H7A72_12255.
- Phosphatidate <=> CDP-diacylglycerol. CTP + Phosphatidate <=> Diphosphate + CDP-diacylglycerol (R01799, EC 2.7.7.41). Catalysed by phosphatidate cytidylyltransferase: H7A72_05020.
- L-Ornithine <=> D-Ornithine (R00672, EC 5.1.1.10). Catalysed by amino-acid racemase: H7A72_12310.
- L-Arogenate <=> L-Phenylalanine. L-Arogenate <=> L-Phenylalanine + H2O + CO2 (R00691, EC 4.2.1.51). Catalysed by prephenate dehydratase: pheA.
- Sphingosine 1-phosphate <=> Ethanolamine phosphate. Sphingosine 1-phosphate <=> Ethanolamine phosphate + Hexadecenal (R06516, EC 4.1.2.27). Catalysed by sphinganine-1-phosphate aldolase: H7A72_13910.
- Benzene <=> Phenol. Benzene + Oxygen + NADH + H+ <=> Phenol + NAD+ + H2O (R10042, EC 1.14.13.244). Catalysed by phenol/toluene 2-monooxygenase (NADH) P3/A3: H7A72_00070; phenol/toluene 2-monooxygenase (NADH) P1/A1: H7A72_00060; phenol/toluene 2-monooxygenase (NADH) P2/A2: H7A72_00065; phenol/toluene 2-monooxygenase (NADH) P5/A5: H7A72_00080.
- Phenol <=> Catechol. Phenol + Oxygen + NADH + H+ <=> Catechol + NAD+ + H2O (R10043, EC 1.14.13.244). Catalysed by phenol/toluene 2-monooxygenase (NADH) P3/A3: H7A72_00070; phenol/toluene 2-monooxygenase (NADH) P1/A1: H7A72_00060; phenol/toluene 2-monooxygenase (NADH) P2/A2: H7A72_00065; phenol/toluene 2-monooxygenase (NADH) P5/A5: H7A72_00080.
- UDP-N-acetyl-alpha-D-glucosamine <=> UDP-N-acetyl-D-mannosamine (R00420, EC 5.1.3.14). Catalysed by UDP-N-acetylglucosamine 2-epimerase (non-hydrolysing): wecB (H7A72_01260).
- Hexadecanoic acid <=> Palmitoyl-CoA. ATP + Hexadecanoic acid + CoA <=> AMP + Palmitoyl-CoA + Diphosphate (R01280, EC 6.2.1.3). Catalysed by long-chain-fatty-acid---CoA ligase: H7A72_02620, H7A72_02650, H7A72_04505, H7A72_05430, H7A72_06695, H7A72_15725.
- Ubiquinone + NADH + H+ => Ubiquinol + NAD+. Ubiquinone + NADH + H+ + 4 H+ <=> Ubiquinol + NAD+ + 4 H+ (R11945, EC 7.1.1.2). Catalysed by NADH-quinone oxidoreductase subunit A: H7A72_02330, H7A72_02455, H7A72_15920; NADH-quinone oxidoreductase subunit B: H7A72_02335, H7A72_02460; NADH-quinone oxidoreductase subunit C: H7A72_02340, H7A72_02465; NADH-quinone oxidoreductase subunit D: H7A72_02345, H7A72_13195; NADH-quinone oxidoreductase subunit E: nuoE (H7A72_02350); NADH-quinone oxidoreductase subunit F: nuoF (H7A72_02355); NADH-quinone oxidoreductase subunit G: H7A72_02360; NADH-quinone oxidoreductase subunit H: nuoH (H7A72_02365), nuoH (H7A72_02475), H7A72_15910; NADH-quinone oxidoreductase subunit I: nuoI (H7A72_02370), H7A72_02480; NADH-quinone oxidoreductase subunit J: H7A72_02375, H7A72_02485, H7A72_15905; NADH-quinone oxidoreductase subunit K: nuoK (H7A72_02380); NADH-quinone oxidoreductase subunit L: nuoL (H7A72_02385), H7A72_02495, H7A72_15895; NADH-quinone oxidoreductase subunit M: H7A72_02390, H7A72_02500, H7A72_15890; NADH-quinone oxidoreductase subunit N: nuoN (H7A72_02395), H7A72_02505, H7A72_15885; NAD(P)H-quinone oxidoreductase subunit 4L: H7A72_15900.
- D-Ribose 5-phosphate <=> 5-Phospho-alpha-D-ribose 1-diphosphate. ATP + D-Ribose 5-phosphate <=> AMP + 5-Phospho-alpha-D-ribose 1-diphosphate (R01049, EC 2.7.6.1). Catalysed by ribose-phosphate pyrophosphokinase: H7A72_12695.
- D-Ribose 5-phosphate + D-Glyceraldehyde 3-phosphate + L-Glutamine <=> Pyridoxal phosphate. D-Ribose 5-phosphate + D-Glyceraldehyde 3-phosphate + L-Glutamine <=> Pyridoxal phosphate + L-Glutamate + 3 H2O + Orthophosphate (R10089, EC 4.3.3.6). Catalysed by pyridoxal 5'-phosphate synthase pdxS subunit: pdxS (H7A72_07305); pyridoxal 5'-phosphate synthase pdxT subunit: pdxT (H7A72_07310).
- 2-Oxoadipate <=> Glutaryl-CoA. 2-Oxoadipate + CoA + NAD+ <=> Glutaryl-CoA + CO2 + NADH + H+ (R01933, EC 1.2.1.-). Catalysed by dihydrolipoyl dehydrogenase: lpdA.
- Cadaverine <=> N-Hydroxycadaverine. Cadaverine + FADH2 + Oxygen <=> N-Hydroxycadaverine + FAD + H2O (R13598, EC 1.14.13.-). Catalysed by putrescine/cadaverine/1,3-diaminopropane N-hydroxylase: H7A72_00665.
- Malonyl-[acyl-carrier protein] + Hexadecanoyl-[acp] <=> 3-Oxostearoyl-[acp]. Hexadecanoyl-[acp] + Malonyl-[acyl-carrier protein] <=> 3-Oxostearoyl-[acp] + Acyl-carrier protein + CO2 (R07762, EC 2.3.1.179). Catalysed by 3-oxoacyl-[acyl-carrier-protein] synthase II: fabF.
- 3-Oxostearoyl-[acp] <=> (3R)-3-Hydroxyoctadecanoyl-[acyl-carrier protein]. 3-Oxostearoyl-[acp] + NADPH + H+ <=> (3R)-3-Hydroxyoctadecanoyl-[acyl-carrier protein] + NADP+ (R07763, EC 1.1.1.100). Catalysed by 3-oxoacyl-[acyl-carrier protein] reductase: H7A72_02610, fabG, H7A72_07220, H7A72_13120, H7A72_14860.
- Retinol <=> Retinal. Retinol + NAD+ <=> Retinal + NADH + H+ (R02124, EC 1.1.1.1). Catalysed by alcohol dehydrogenase: H7A72_06410.
- CoA <=> Acyl-carrier protein. CoA + Apo-[acyl-carrier protein] <=> Adenosine 3',5'-bisphosphate + Acyl-carrier protein (R01625, EC 2.7.8.7). Catalysed by holo-[acyl-carrier protein] synthase: H7A72_11975, H7A72_12415.
- Acetoacetyl-CoA <=> Acetoacetate. Succinyl-CoA + Acetoacetate <=> Succinate + Acetoacetyl-CoA (R00410, EC 2.8.3.5). Catalysed by 3-oxoacid CoA-transferase subunit A: H7A72_11460; 3-oxoacid CoA-transferase subunit B: H7A72_11465.
- Acetoacetyl-CoA <=> (S)-3-Hydroxybutanoyl-CoA. (S)-3-Hydroxybutanoyl-CoA + NADP+ <=> Acetoacetyl-CoA + NADPH + H+ (R01976, EC 1.1.1.157). Catalysed by 3-hydroxybutyryl-CoA dehydrogenase: H7A72_04285, H7A72_11500.
- (S)-3-Hydroxybutanoyl-CoA <=> (R)-3-Hydroxybutanoyl-CoA (R03276, EC 5.1.2.3). Catalysed by 3-hydroxyacyl-CoA dehydrogenase / enoyl-CoA hydratase / 3-hydroxybutyryl-CoA epimerase: H7A72_00325.
- Butanoyl-CoA <=> Crotonoyl-CoA. Butanoyl-CoA + NADP+ <=> Crotonoyl-CoA + NADPH + H+ (R09738, EC 1.3.1.86). Catalysed by crotonyl-CoA reductase: ccrA (H7A72_04305).
- 3-Oxopropanoate <=> beta-Alanine. beta-Alanine + 2-Oxoglutarate <=> 3-Oxopropanoate + L-Glutamate (R00908, EC 2.6.1.55). Catalysed by taurine---2-oxoglutarate transaminase: H7A72_15185.
- Propanoyl-CoA <=> 2-Methylacetoacetyl-CoA. Propanoyl-CoA + Acetyl-CoA <=> CoA + 2-Methylacetoacetyl-CoA (R00927, EC 2.3.1.16). Catalysed by acetyl-CoA acyltransferase: H7A72_07000.
- Propanoyl-CoA <=> Enzyme N6-(S-propyldihydrolipoyl)lysine. Propanoyl-CoA + Enzyme N6-(dihydrolipoyl)lysine <=> CoA + Enzyme N6-(S-propyldihydrolipoyl)lysine (R10998, EC 2.3.1.168). Catalysed by 2-oxoisovalerate dehydrogenase E2 component (dihydrolipoyl transacylase): H7A72_14300.
- 2,5-Dichloro-4-oxohex-2-enedioate <=> 2,5-Dichloro-carboxymethylenebut-2-en-4-olide. 2,5-Dichloro-carboxymethylenebut-2-en-4-olide + H2O <=> 2,5-Dichloro-4-oxohex-2-enedioate (R06835, EC 3.1.1.45). Catalysed by carboxymethylenebutenolidase: H7A72_14710.
- L-Glutamate <=> L-Glutamine. L-Glutamine + H2O <=> L-Glutamate + Ammonia (R00256, EC 3.5.1.2, 6.3.5.5). Catalysed by glutaminase: H7A72_15650; carbamoyl-phosphate synthase large subunit: carB; carbamoyl-phosphate synthase small subunit: carA; phosphoribosylformylglycinamidine synthase subunit PurQ / glutaminase: purQ.
- L-Glutamate <=> D-Glutamate (R00260, EC 5.1.1.3). Catalysed by glutamate racemase: H7A72_10835.
- 2-Oxoglutarate <=> L-Glutamate. 2 L-Glutamate + NADP+ <=> L-Glutamine + 2-Oxoglutarate + NADPH + H+ (R00114, EC 1.4.1.13). Catalysed by glutamate synthase (NADPH) large chain: gltB; glutamate synthase (NADPH) small chain: H7A72_08705.
- L-Glutamate <=> (S)-1-Pyrroline-5-carboxylate. (S)-1-Pyrroline-5-carboxylate + NAD+ + 2 H2O <=> L-Glutamate + NADH + H+ (R00707, EC 1.2.1.88). Catalysed by RHH-type transcriptional regulator, proline utilization regulon repressor / proline dehydrogenase / delta 1-pyrroline-5-carboxylate dehydrogenase: H7A72_04655.
- 2-Oxoglutarate <=> L-Glutamate. L-Glutamate + NAD+ + H2O <=> 2-Oxoglutarate + Ammonia + NADH + H+ (R00243, EC 1.4.1.2, 1.4.1.3). Catalysed by glutamate dehydrogenase (NAD(P)+): H7A72_15530; glutamate dehydrogenase: H7A72_11245.
- L-erythro-4-Hydroxyglutamate <=> L-1-Pyrroline-3-hydroxy-5-carboxylate. L-1-Pyrroline-3-hydroxy-5-carboxylate + NAD+ + 2 H2O <=> L-erythro-4-Hydroxyglutamate + NADH + H+ (R04444, EC 1.2.1.88). Catalysed by RHH-type transcriptional regulator, proline utilization regulon repressor / proline dehydrogenase / delta 1-pyrroline-5-carboxylate dehydrogenase: H7A72_04655.
- L-erythro-4-Hydroxyglutamate <=> L-1-Pyrroline-3-hydroxy-5-carboxylate. L-1-Pyrroline-3-hydroxy-5-carboxylate + NADP+ + 2 H2O <=> L-erythro-4-Hydroxyglutamate + NADPH + H+ (R04445, EC 1.2.1.88). Catalysed by RHH-type transcriptional regulator, proline utilization regulon repressor / proline dehydrogenase / delta 1-pyrroline-5-carboxylate dehydrogenase: H7A72_04655.
- L-erythro-4-Hydroxyglutamate <=> L-4-Hydroxyglutamate semialdehyde. L-erythro-4-Hydroxyglutamate + NADH + H+ <=> L-4-Hydroxyglutamate semialdehyde + NAD+ + H2O (R05051, EC 1.2.1.88). Catalysed by RHH-type transcriptional regulator, proline utilization regulon repressor / proline dehydrogenase / delta 1-pyrroline-5-carboxylate dehydrogenase: H7A72_04655.
- Glyoxylate <=> Glycolate. Glycolate + Acceptor <=> Glyoxylate + Reduced acceptor (R00476, EC 1.1.99.14). Catalysed by glycolate dehydrogenase FAD-linked subunit: H7A72_12955.
- Pyridoxine <=> Pyridoxine phosphate. ATP + Pyridoxine <=> ADP + Pyridoxine phosphate (R01909, EC 2.7.1.35). Catalysed by pyridoxine kinase: pdxY (H7A72_05480).
- Glycine <=> L-Threonine. L-Threonine <=> Glycine + Acetaldehyde (R00751, EC 4.1.2.48). Catalysed by threonine aldolase: H7A72_05100.
- (S)-Lactate <=> Acetate. (S)-Lactate + Oxygen <=> Acetate + CO2 + H2O (R00319, EC 1.13.12.4). Catalysed by lactate 2-monooxygenase: H7A72_00695.
- Acetate <=> Acetyl adenylate. ATP + Acetate <=> Diphosphate + Acetyl adenylate (R00316, EC 6.2.1.1). Catalysed by acetyl-CoA synthetase: acs.
- Acetyl adenylate <=> Acetyl-CoA. Acetyl adenylate + CoA <=> AMP + Acetyl-CoA (R00236, EC 6.2.1.1). Catalysed by acetyl-CoA synthetase: acs.
- Acetaldehyde <=> Acetate. Acetaldehyde + NADP+ + H2O <=> Acetate + NADPH + H+ (R00711, EC 1.2.1.-). Catalysed by aldehyde dehydrogenase: H7A72_14620.
- Acetyl phosphate <=> Acetate. Acetyl phosphate + H2O <=> Acetate + Orthophosphate (R00317, EC 3.6.1.7). Catalysed by acylphosphatase: H7A72_04815.
- Pyruvate <=> L-Cysteine. L-Cysteine + H2O <=> Hydrogen sulfide + Pyruvate + Ammonia (R00782, EC 4.4.1.13). Catalysed by cysteine-S-conjugate beta-lyase: H7A72_07650.
- L-Cystine <=> Thiocysteine. L-Cystine + H2O <=> Pyruvate + Ammonia + Thiocysteine (R02408, EC 4.4.1.13). Catalysed by cysteine-S-conjugate beta-lyase: H7A72_07650.
- D-Alanine <=> D-Alanyl-D-alanine. ATP + 2 D-Alanine <=> ADP + Orthophosphate + D-Alanyl-D-alanine (R01150, EC 6.3.2.4). Catalysed by D-alanine-D-alanine ligase: H7A72_04745.
- Pyruvate <=> Mercaptopyruvate. Mercaptopyruvate + Thioredoxin <=> Hydrogen sulfide + Pyruvate + Thioredoxin disulfide (R03105, EC 2.8.1.2). Catalysed by thiosulfate/3-mercaptopyruvate sulfurtransferase: H7A72_09580.
- L-Cysteine <=> D-Cysteine (R00903, EC 5.1.1.10). Catalysed by amino-acid racemase: H7A72_12310.
- Pyruvate <=> Acetate. Pyruvate + Ubiquinone + H2O <=> Acetate + Ubiquinol + CO2 (R03145, EC 1.2.5.1). Catalysed by pyruvate dehydrogenase (quinone): poxB (H7A72_05170).
- L-Cysteine + [Enzyme]-cysteine <=> [Enzyme]-S-sulfanylcysteine. [Enzyme]-cysteine + L-Cysteine <=> [Enzyme]-S-sulfanylcysteine + L-Alanine (R07460, EC 2.8.1.7). Catalysed by cysteine desulfurase: H7A72_04490, H7A72_06610, H7A72_07175.
- Taurine <=> Sulfoacetaldehyde. Taurine + 2-Oxoglutarate <=> Sulfoacetaldehyde + L-Glutamate (R01684, EC 2.6.1.55). Catalysed by taurine---2-oxoglutarate transaminase: H7A72_15185.
- Phosphoenolpyruvate <=> Pyruvate. Nucleoside triphosphate + Pyruvate <=> NDP + Phosphoenolpyruvate (R02320, EC 2.7.1.40). Catalysed by pyruvate kinase: pyk.
- Enolpyruvoyl-2-diphospho-5'-guanosine <=> Dehydro coenzyme F420-0. Enolpyruvoyl-2-diphospho-5'-guanosine + 7,8-Didemethyl-8-hydroxy-5-deazariboflavin <=> GMP + Dehydro coenzyme F420-0 (R12648, EC 2.7.8.28). Catalysed by LPPG:FO 2-phospho-L-lactate transferase: H7A72_11415.
- Oxaloacetate <=> L-Aspartate. L-Aspartate + H2O + Oxygen <=> Oxaloacetate + Ammonia + Hydrogen peroxide (R00357, EC 1.4.3.16). Catalysed by L-aspartate oxidase: H7A72_13165.
- 2-Oxoglutarate <=> Succinyl-CoA. 2-Oxoglutarate + CoA + NAD+ <=> Succinyl-CoA + CO2 + NADH + H+ (R08549, EC 1.2.1.105). Catalysed by dihydrolipoyl dehydrogenase: lpdA; multifunctional 2-oxoglutarate metabolism enzyme: H7A72_04050.
- D-Glutamate <=> D-Glutamine. D-Glutamine + H2O <=> D-Glutamate + Ammonia (R01579, EC 3.5.1.2). Catalysed by glutaminase: H7A72_15650; phosphoribosylformylglycinamidine synthase subunit PurQ / glutaminase: purQ.
- L-Glutamine <=> D-Glutamine (R00579, EC 5.1.1.10). Catalysed by amino-acid racemase: H7A72_12310.
- 2-Hydroxy-2,4-pentadienoate <=> 2-Hydroxy-6-oxoocta-2,4,7-trienoate. 2-Hydroxy-6-oxoocta-2,4,7-trienoate + H2O <=> 2-Hydroxy-2,4-pentadienoate + Acrylic acid (R05362, EC 3.7.1.9). Catalysed by 2-hydroxymuconate-semialdehyde hydrolase: H7A72_00170.
- 2-Hydroxy-6-oxoocta-2,4,7-trienoate <=> 3-Vinylcatechol. 3-Vinylcatechol + Oxygen <=> 2-Hydroxy-6-oxoocta-2,4,7-trienoate (R05404, EC 1.13.11.2). Catalysed by catechol 2,3-dioxygenase: H7A72_00040.
- 2-Methylpropanoyl-CoA <=> 2-Methylprop-2-enoyl-CoA. 2-Methylpropanoyl-CoA + Acceptor <=> 2-Methylprop-2-enoyl-CoA + Reduced acceptor (R02661, EC 1.3.8.5, 1.3.8.7). Catalysed by acyl-CoA dehydrogenase: H7A72_02570, H7A72_02625, H7A72_13995; short-chain 2-methylacyl-CoA dehydrogenase: H7A72_11615.
- 2-Methylprop-2-enoyl-CoA <=> (S)-3-Hydroxyisobutyryl-CoA. 2-Methylprop-2-enoyl-CoA + H2O <=> (S)-3-Hydroxyisobutyryl-CoA (R04224, EC 4.2.1.17). Catalysed by enoyl-CoA hydratase: H7A72_04400; 3-hydroxyacyl-CoA dehydrogenase / enoyl-CoA hydratase / 3-hydroxybutyryl-CoA epimerase: H7A72_00325.
- (S)-Methylmalonate semialdehyde <=> Propanoyl-CoA. (S)-Methylmalonate semialdehyde + CoA + NAD+ <=> Propanoyl-CoA + CO2 + NADH + H+ (R00935, EC 1.2.1.27). Catalysed by malonate-semialdehyde dehydrogenase (acetylating) / methylmalonate-semialdehyde dehydrogenase: H7A72_16205.
- 2-Methylpropanoyl-CoA <=> [Dihydrolipoyllysine-residue (2-methylpropanoyl)transferase] S-(2-methylpropanoyl)dihydrolipoyllysine. 2-Methylpropanoyl-CoA + Enzyme N6-(dihydrolipoyl)lysine <=> CoA + [Dihydrolipoyllysine-residue (2-methylpropanoyl)transferase] S-(2-methylpropanoyl)dihydrolipoyllysine (R02662, EC 2.3.1.168). Catalysed by 2-oxoisovalerate dehydrogenase E2 component (dihydrolipoyl transacylase): H7A72_14300.
- D-Phenylalanine <=> Phenylpyruvate. D-Phenylalanine + H2O + Quinone <=> Phenylpyruvate + Ammonia + Hydroquinone (R01374, EC 1.4.5.1). Catalysed by D-amino-acid dehydrogenase: H7A72_01315.
- Phenylpyruvate <=> 2-Hydroxyphenylacetate. Phenylpyruvate + Oxygen <=> 2-Hydroxyphenylacetate + CO2 (R01372, EC 1.13.11.27). Catalysed by 4-hydroxyphenylpyruvate dioxygenase: hppD.
- 2-Phenylacetamide <=> Phenylacetic acid. 2-Phenylacetamide + H2O <=> Phenylacetic acid + Ammonia (R02540, EC 3.5.1.4). Catalysed by amidase: H7A72_11225, H7A72_14205.
- L-Phenylalanine <=> L-Tyrosine. Tetrahydrobiopterin + L-Phenylalanine + Oxygen <=> Dihydrobiopterin + L-Tyrosine + H2O (R01795, EC 1.14.16.1). Catalysed by phenylalanine-4-hydroxylase: H7A72_13500.
- Itaconate <=> Itaconyl-CoA. ATP + Itaconate + CoA <=> ADP + Orthophosphate + Itaconyl-CoA (R02404, EC 6.2.1.5). Catalysed by succinyl-CoA synthetase alpha subunit: sucD; succinyl-CoA synthetase beta subunit: sucC.
- 2-Deoxy-5-keto-D-gluconic acid 6-phosphate <=> 2-Deoxy-5-keto-D-gluconic acid. 2-Deoxy-5-keto-D-gluconic acid + ATP <=> 2-Deoxy-5-keto-D-gluconic acid 6-phosphate + ADP (R05661, EC 2.7.1.92). Catalysed by 5-dehydro-2-deoxygluconokinase: iolC (H7A72_16245).
- D-Fructose 6-phosphate <=> D-Fructose 1,6-bisphosphate. Diphosphate + D-Fructose 6-phosphate <=> Orthophosphate + D-Fructose 1,6-bisphosphate (R00764, EC 2.7.1.90). Catalysed by diphosphate-dependent phosphofructokinase: H7A72_13755.
